Cardiolipin Biosynthesis CL(i-15:0/18:0/i-18:0/23:0) (SMP0240440)

Organism: Homo sapiens
Category: Metabolite Pathway / Metabolic

Summary:
Cardiolipin (CL) is an important component of the inner mitochondrial membrane where it constitutes about 20% of the total lipid composition. It is essential for the optimal function of numerous enzymes that are involved in mitochondrial energy metabolism (Wikipedia). Cardiolipin biosynthesis occurs mainly in the mitochondria, but there also exists an alternative synthesis route for CDP-diacylglycerol that takes place in the endoplasmic reticulum. This second route may supplement this pathway. All membrane-localized enzymes are coloured dark green in the image. First, dihydroxyacetone phosphate (or glycerone phosphate) from glycolysis is used by the cytosolic enzyme glycerol-3-phosphate dehydrogenase [NAD(+)] to synthesize sn-glycerol 3-phosphate. Second, the mitochondrial outer membrane enzyme glycerol-3-phosphate acyltransferase esterifies an acyl-group to the sn-1 position of sn-glycerol 3-phosphate to form 1-acyl-sn-glycerol 3-phosphate (lysophosphatidic acid or LPA). Third, the enzyme 1-acyl-sn-glycerol-3-phosphate acyltransferase converts LPA into phosphatidic acid (PA or 1,2-diacyl-sn-glycerol 3-phosphate) by esterifying an acyl-group to the sn-2 position of the glycerol backbone. PA is then transferred to the inner mitochondrial membrane to continue cardiolipin synthesis. Fourth, magnesium-dependent phosphatidate cytidylyltransferase catalyzes the conversion of PA into CDP-diacylglycerol. Fifth, CDP-diacylglycerol--glycerol-3-phosphate 3-phosphatidyltransferase synthesizes phosphatidylglycerophosphate (PGP). Sixth, phosphatidylglycerophosphatase and protein-tyrosine phosphatase dephosphorylates PGP to form phosphatidylglycerol (PG). Last, cardiolipin synthase catalyzes the synthesis of cardiolipin by transferring a phosphatidyl group from a second CDP-diacylglycerol to PG. It requires a divalent metal cation cofactor.

Proteins:
Glycerol-3-phosphate dehydrogenase [NAD(+)], cytoplasmic (GPD1, P21695); 1-Acyl-sn-glycerol-3-phosphate acyltransferase epsilon (AGPAT5, Q9NUQ2); Phosphatidate cytidylyltransferase 2 (CDS2, O95674); CDP-diacylglycerol--glycerol-3-phosphate 3-phosphatidyltransferase, mitochondrial (PGS1, Q32NB8); Phosphatidylglycerophosphatase and protein-tyrosine phosphatase 1 (PTPMT1, Q8WUK0); Cardiolipin synthase (CRLS1, Q9UJA2); Glycerol-3-phosphate acyltransferase

Genes in the diagram:
GPAM

Metabolites:
Coenzyme A; Cytidine monophosphate; Cytidine triphosphate; Dihydroxyacetone phosphate; Glycerol 3-phosphate; Hydrogen Ion; Isopentadecanoyl-CoA; LysoPA(i-15:0/0:0); NAD; NADH; PA(i-15:0/18:0); PG(16:0/16:0); Phosphate; Pyrophosphate; Stearoyl-CoA; Water

Reactions among these elements:
1. Dihydroxyacetone phosphate + NADH => Glycerol 3-phosphate + NAD; catalysed by Glycerol-3-phosphate dehydrogenase [NAD(+)], cytoplasmic (GPD1)
2. Isopentadecanoyl-CoA + Glycerol 3-phosphate => Coenzyme A + LysoPA(i-15:0/0:0); catalysed by Glycerol-3-phosphate acyltransferase

References:
PMID 16678169, PMID 21173190, PMID 22409430, PMID 18238778, PMID 16460752, PMID 24549054, PMID 7772607, PMID 14702039, PMID 17974005